One subsystem of 160491.19 (emmamglass/PATHGENN), a genome-scale metabolic model of Streptococcus pyogenes str. Manfredo: 63 reactions and 48 genes.
The model file names no subsystems; reactions are grouped by the subsystem or pathway that their identifiers have in BiGG, VMH, KEGG or MetaCyc, so a group may be only a fragment of its pathway.
Identifiers like spf:SpyM51164 are KEGG genes, often of other species, which seem to stand in for this genome's matching genes.

reaction | equation | compartment | EC | gene rule | PMID
CARBPSYN-RXN | H2O + 2 ATP + L-Glutamine + H2CO3 → 2 ADP + Phosphate + L-Glutamate + 2 H+ + Carbamoylphosphate | cytosol | 6.3.5.5 | spf:SpyM51164 or ctc:CTC_01706 or haxi:HAALTHF_04080n or spf:SpyM51165 | -
ASPCARBTRANS-RXN | L-Aspartate + Carbamoylphosphate → Phosphate + H+ + N-Carbamoyl-L-aspartate | cytosol | 2.1.3.2 | spy:SPy_0832 | -
Dihydroorotase | N-Carbamoyl-L-aspartate + H+ ⇌ H2O + S-Dihydroorotate | cytosol | 3.5.2.3 | spf:SpyM51099 | -
Dihydroorotate Dehydrogenase (Ambiguous) | S-Dihydroorotate + O2 → H2O2 + Orotate | cytosol | 1.3.3.1, 1.3.98.1 | spf:SpyM50695 | -
OPRT | PPi + H+ + Orotidylic acid ⇌ PRPP + Orotate | cytosol | 2.4.2.10 | spf:SpyM51104 | -
UMP diphosphorylase | Uracil + PRPP → PPi + H+ + UMP | cytosol | 2.4.2.9 | spf:SpyM51168 or spy:SPy_0392 | -
ITP:uridine 5'-phosphotransferase | ITP + Uridine ⇌ H+ + IDP + UMP | cytosol | 2.7.1.48 | spy:SPy_1368 or sds:SDEG_1288 | -
ITP:cytidine 5'-phosphotransferase | ITP + Cytidine ⇌ CMP + H+ + IDP | cytosol | 2.7.1.48 | spy:SPy_1368 or sds:SDEG_1288 | -
dUTP:uridine 5'-phosphotransferase | Uridine + dUTP ⇌ H+ + UMP + dUDP | cytosol | 2.7.1.48 | spy:SPy_1368 or sds:SDEG_1288 | -
dGTP:uridine 5'-phosphotransferase | dGTP + Uridine ⇌ H+ + UMP + dGDP | cytosol | 2.7.1.48 | spy:SPy_1368 or sds:SDEG_1288 | -
GTP:uridine 5'-phosphotransferase | GTP + Uridine ⇌ GDP + H+ + UMP | cytosol | 2.7.1.48 | spy:SPy_1368 or sds:SDEG_1288 | -
UTP:uridine 5'-phosphotransferase | UTP + Uridine ⇌ UDP + H+ + UMP | cytosol | 2.7.1.48 | spy:SPy_1368 or sds:SDEG_1288 | -
dCTP:uridine 5'-phosphotransferase | Uridine + dCTP ⇌ H+ + UMP + dCDP | cytosol | 2.7.1.48 | spy:SPy_1368 or sds:SDEG_1288 | -
dTTP:uridine 5'-phosphotransferase | Uridine + TTP ⇌ H+ + UMP + dTDP | cytosol | 2.7.1.48 | spy:SPy_1368 or sds:SDEG_1288 | -
ATP:uridine 5'-phosphotransferase | ATP + Uridine ⇌ ADP + H+ + UMP | cytosol | 2.7.1.48 | spy:SPy_1368 or sds:SDEG_1288 | -
dATP:uridine 5'-phosphotransferase | dATP + Uridine ⇌ H+ + UMP + dADP | cytosol | 2.7.1.48 | spy:SPy_1368 or sds:SDEG_1288 | -
Rxnqt-4150 | H2O + UMP → Phosphate + Uridine | cytosol | 3.1.3.5 | paee:R70331_06225 or bih:BIP78_1623 or spf:SpyM51130 or bcir:C2I06_22655 | -
Cytidine Deaminase | Cytidine + H2O + H+ ⇌ Uridine + NH3 | cytosol | 3.5.4.5 | sagp:V193_04415 or spm:spyM18_1181 | -
Uridine:Phosphate Alpha-D-Ribosyltransferase | Phosphate + Uridine ⇌ Uracil + Ribose 1-phosphate | cytosol | 2.4.2.2, 2.4.2.3 | psyt:DSAG12_03462 or spy:SPy_1869 | -
deoxyuridine:orthophosphate 2-deoxy-D-ribosyltransferase | Phosphate + Deoxyuridine ⇌ Uracil + deoxyribose-1-phosphate | cytosol | 2.4.2.1, 2.4.2.23, 2.4.2.3 | psyt:DSAG12_03462 or spf:SpyM51109 or spy:SPy_1869 or spm:spyM18_0953 | -
Ump Kinase | ATP + H+ + UMP ⇌ ADP + UDP | cytosol | 2.7.4.14, 2.7.4.22, 2.7.4.4 | spy:SPy_0462 or spf:SpyM51189 | -
dATP:cytidine 5'-phosphotransferase | dATP + Cytidine ⇌ CMP + H+ + dADP | cytosol | 2.7.1.48 | spy:SPy_1368 or sds:SDEG_1288 | -
Dtdp Phosphotransferase | dTDP + ATP ⇌ TTP + ADP | cytosol | 2.7.4.6 | spm:spyM18_0924 | -
dTTP:cytidine 5'-phosphotransferase | TTP + Cytidine ⇌ CMP + H+ + dTDP | cytosol | 2.7.1.48 | spy:SPy_1368 or sds:SDEG_1288 | -
Thymidylate Kinase | ATP + H+ + dTMP ⇌ ADP + dTDP | cytosol | 2.7.4.12, 2.7.4.13, 2.7.4.9 | spm:spyM18_0449 | -
2'-Deoxycytidine diphosphate:oxidized-thioredoxin 2'-oxidoreductase | CDP + trdrd ⇌ dCDP + H2O + trdox | cytosol | 1.17.4.1 | spg:SpyM3_0303 or spf:SpyM50737 or jpo:G7058_09485 or spm:spyM18_1389 or abi:Aboo_1160 or spf:SpyM51514 | -
Dcdp Phosphotransferase | ATP + dCDP ⇌ dCTP + ADP | cytosol | 2.7.4.6 | spm:spyM18_0924 | -
dCTP:cytidine 5'-phosphotransferase | dCTP + Cytidine ⇌ CMP + H+ + dCDP | cytosol | 2.7.1.48 | spy:SPy_1368 or sds:SDEG_1288 | -
Cytidylate Kinase | ATP + H+ + dCMP ⇌ ADP + dCDP | cytosol | 2.7.4.14, 2.7.4.25 | spf:SpyM51189 | -
2'-Deoxyuridine 5'-Triphosphate:Oxydized-Thioredoxin 2'-Oxidoreductase | CTP + trdrd ⇌ H2O + dCTP + trdox | cytosol | 1.17.4.2 | cace:CACET_c36640 | -
Thioredoxin Reductase (Nadph) | NADPH + H+ + trdox ⇌ NADP + trdrd | cytosol | 1.6.4.5, 1.8.1.9 | bprc:D521_1445 or sphz:E3D81_00260 or spf:SpyM50431 or git:C6V83_10585 or taci:TDSAC_0959 | -
2'-Deoxyuridine 5'-diphosphate:oxidized-thioredoxin | UDP + trdrd ⇌ dUDP + H2O + trdox | cytosol | 1.17.4.1 | spg:SpyM3_0303 or spf:SpyM50737 or jpo:G7058_09485 or spm:spyM18_1389 or abi:Aboo_1160 or spf:SpyM51514 | -
Dudp Phosphotransferase | ATP + dUDP ⇌ ADP + dUTP | cytosol | 2.7.4.6 | spm:spyM18_0924 | -
Dutp Pyrophosphatase | dUTP + H2O → dUMP + PPi + 2 H+ | cytosol | 3.6.1.19, 3.6.1.23 | ntr:B0W44_04475 or spy:SPy_0235 or spm:spyM18_0412 | -
ATP:deoxyuridine 5'-phosphotransferase | ATP + Deoxyuridine ⇌ ADP + H+ + dUMP | cytosol | 2.7.1.21 | spm:spyM18_1100 | -
5'-Nucleotidase (Dump) | H2O + dUMP → Phosphate + Deoxyuridine | cytosol | 3.1.3.5 | paee:R70331_06225 or bih:BIP78_1623 or spf:SpyM51130 or bcir:C2I06_22655 | -
Deoxycytidine aminohydrolase | Deoxycytidine + H2O + H+ ⇌ Deoxyuridine + NH3 | cytosol | 3.5.4.14, 3.5.4.5 | sagp:V193_04415 or spm:spyM18_1181 | -
5,10-Methylenetetrahydrofolate:dUMP C-methyltransferase | 5-10-Methylenetetrahydrofolate + dUMP → dTMP + Dihydrofolate | cytosol | 2.1.1.45 | sph:MGAS10270_Spy0746 | -
ATP:thymidine 5'-phosphotransferase | Thymidine + ATP ⇌ dTMP + ADP + H+ | cytosol | 2.7.1.21 | spm:spyM18_1100 | -
5'-nucleotidase (dTMP) | H2O + dTMP → Phosphate + Thymidine | cytosol | 3.1.3.35, 3.1.3.5 | paee:R70331_06225 or bih:BIP78_1623 or spf:SpyM51130 or bcir:C2I06_22655 | -
Dcmp Aminohydrolase | H2O + H+ + dCMP ⇌ NH3 + dUMP | cytosol | 3.5.4.12 | spy:SPy_1823 | -
ATP:dUMP phosphotransferase | ATP + H+ + dUMP ⇌ ADP + dUDP | cytosol | 2.7.4.4, 2.7.4.9 | spm:spyM18_0449 | -
dUTP:cytidine 5'-phosphotransferase | dUTP + Cytidine ⇌ CMP + H+ + dUDP | cytosol | 2.7.1.48 | spy:SPy_1368 or sds:SDEG_1288 | -
2'-Deoxyuridine 5'-Triphosphate:Oxydized-Thioredoxin 2'-Oxidoreductase | UTP + trdrd ⇌ H2O + dUTP + trdox | cytosol | 1.17.4.2 | cace:CACET_c36640 | -
dGTP:cytidine 5'-phosphotransferase | dGTP + Cytidine ⇌ CMP + H+ + dGDP | cytosol | 2.7.1.48 | spy:SPy_1368 or sds:SDEG_1288 | -
(S)-Dihydroorotate:Nad+ Oxidoreductase | NAD + S-Dihydroorotate ⇌ NADH + H+ + Orotate | cytosol | 1.3.1.14, 1.3.3.2 | cob:COB47_1173 | -
3-Hydroxypropionate:Nadp+ Oxidoreductase | Hydracrylic acid + NADP ⇌ 3-Oxopropanoate + NADPH + H+ | cytosol | 1.1.1.-, 1.1.1.298 | spf:SpyM50937 | -
ATP:UDP phosphotransferase | ATP + UDP ⇌ UTP + ADP | cytosol | 2.7.4.6 | spm:spyM18_0924 | -
UTP:cytidine 5'-phosphotransferase | UTP + Cytidine ⇌ UDP + CMP + H+ | cytosol | 2.7.1.48 | spy:SPy_1368 or sds:SDEG_1288 | -
CTP synthase | H2O + ATP + L-Glutamine + UTP → ADP + Phosphate + L-Glutamate + CTP + 2 H+ | cytosol | 6.3.4.2 | spy:SPy_1894 | -
ATP:CDP phosphotransferase | ATP + CDP ⇌ ADP + CTP | cytosol | 2.7.4.6 | spm:spyM18_0924 | -
Utp:Ammonia Ligase (Adp-Forming) | ATP + NH3 + UTP → ADP + Phosphate + CTP + 2 H+ | cytosol | 6.3.4.2 | spy:SPy_1894 | -
Atp:2'-Deoxy-5-Hydroxymethylcytidine-5'-Diphosphate Phosphotransferase | 2'-Deoxy-5-hydroxymethylcytidine-5'-diphosphate + ATP ⇌ 2'-Deoxy-5-hydroxymethylcytidine-5'-triphosphate + ADP | cytosol | 2.7.4.6 | spm:spyM18_0924 | -
5'-Nucleotidase (Dcmp) | dCMP + H2O → Phosphate + Deoxycytidine | cytosol | 3.1.3.-, 3.1.3.5 | paee:R70331_06225 or bih:BIP78_1623 or spf:SpyM51130 or bcir:C2I06_22655 | -
Cytidine-5'-Monophosphate Phosphohydrolase | H2O + CMP → Phosphate + Cytidine | cytosol | 3.1.3.5, 3.1.3.91 | paee:R70331_06225 or bih:BIP78_1623 or spf:SpyM51130 or bcir:C2I06_22655 | -
ATP:cytidine 5'-phosphotransferase | ATP + Cytidine ⇌ ADP + CMP + H+ | cytosol | 2.7.1.-, 2.7.1.213, 2.7.1.48 | spy:SPy_1368 or sds:SDEG_1288 | -
GTP:cytidine 5'-phosphotransferase | GTP + Cytidine ⇌ GDP + CMP + H+ | cytosol | 2.7.1.-, 2.7.1.48 | spy:SPy_1368 or sds:SDEG_1288 | -
ODCase | Orotidylic acid + H+ → CO2 + UMP | cytosol | 4.1.1.23 | sph:MGAS10270_Spy0761 | -
Cytidylate Kinase | ATP + CMP + H+ ⇌ ADP + CDP | cytosol | 2.7.4.14, 2.7.4.25 | spf:SpyM51189 | -
2',3'-Cyclic UMP 3'-nucleotidohydrolase | 2',3'-Cyclic UMP + H2O ⇌ 3'-UMP + H+ | cytosol | 3.1.4.16 | bcir:C2I06_22655 | -
3'-nucleotidase (3'-UMP) | H2O + 3'-UMP → Phosphate + Uridine | cytosol | 3.1.3.6 | bcir:C2I06_22655 | -
2',3'-Cyclic CMP 3'-nucleotidohydrolase | 2',3'-Cyclic CMP + H2O ⇌ 3'-CMP + H+ | cytosol | 3.1.4.16 | bcir:C2I06_22655 | -
3'-nucleotidase (3'-cMP) | H2O + 3'-CMP → Phosphate + Cytidine | cytosol | 3.1.3.6 | bcir:C2I06_22655 | -

Subsystem: Pyrimidine metabolism